testModelManipulation (opencobra/cobratoolbox): Histidine Metabolism
Organism: Escherichia coli str. K-12 substr. MG1655
11 reactions and 9 genes.

- ATP C10H12N5O13P3 + 5-Phospho-alpha-D-ribose 1-diphosphate → Diphosphate + 1-(5-Phosphoribosyl)-ATP in the cytosol. ATP phosphoribosyltransferase (EC 2.4.2.17), encoded by hisG.
- H2O + 1-(5-Phosphoribosyl)-ATP → H+ + Diphosphate + 1-(5-Phosphoribosyl)-AMP in the cytosol. Phosphoribosyl-ATP pyrophosphatase (EC 3.6.1.31), encoded by hisI.
- H2O + 1-(5-Phosphoribosyl)-AMP → 1-(5-Phosphoribosyl)-5-[(5-phosphoribosylamino)methylideneamino]imidazole-4-carboxamide in the cytosol. Phosphoribosyl-AMP cyclohydrolase (EC 3.5.4.19), encoded by hisI.
- 1-(5-Phosphoribosyl)-5-[(5-phosphoribosylamino)methylideneamino]imidazole-4-carboxamide → 5-[(5-phospho-1-deoxyribulos-1-ylamino)methylideneamino]-1-(5-phosphoribosyl)imidazole-4-carboxamide in the cytosol. PRMICIi, encoded by hisA.
- gln-L + 5-[(5-phospho-1-deoxyribulos-1-ylamino)methylideneamino]-1-(5-phosphoribosyl)imidazole-4-carboxamide → 5-Amino-1-(5-Phospho-D-ribosyl)imidazole-4-carboxamide + D-erythro-1-(Imidazol-4-yl)glycerol 3-phosphate + glu-L + H+ in the cytosol. Imidazole-glycerol-3-phosphate synthase (EC 2.4.2.-, 4.1.3.-, 4.3.2.), encoded by hisH and hisF.
- D-erythro-1-(Imidazol-4-yl)glycerol 3-phosphate → H2O + 3-(Imidazol-4-yl)-2-oxopropyl phosphate in the cytosol. Imidazoleglycerol-phosphate dehydratase (EC 4.2.1.19), encoded by hisB.
- glu-L + 3-(Imidazol-4-yl)-2-oxopropyl phosphate → 2-Oxoglutarate + L-Histidinol phosphate in the cytosol. Histidinol-phosphate transaminase (EC 2.6.1.9), encoded by hisC.
- H2O + L-Histidinol phosphate → L-Histidinol + Phosphate in the cytosol. Histidinol-phosphatase (EC 3.1.3.15), encoded by hisB.
- H2O + L-Histidinol + 2 NAD+ → 3 H+ + his-L + 2 NADH in the cytosol. Histidinol dehydrogenase (EC 1.1.1.23), encoded by hisD.
- ATP C10H12N5O13P3 + Alpha-D-Ribose 5-phosphate → AMP C10H12N5O7P + H+ + 5-Phospho-alpha-D-ribose 1-diphosphate in the cytosol. Phosphoribosylpyrophosphate synthetase (EC 2.7.6.1), encoded by prs.
- AMP C10H12N5O7P + H+ + 5-Phospho-alpha-D-ribose 1-diphosphate → ATP C10H12N5O13P3 + Alpha-D-Ribose 5-phosphate in the cytosol. Phosphoribosylpyrophosphate synthetase (EC 2.7.6.1), encoded by prs.